Polyamine Metabolism in Nocardia farcinica IFM 10152
Subsystem of Nocardia farcinica IFM 10152 SEED model (ModelSEED/ProjectNotebooks), a genome-scale metabolic model of Nocardia farcinica IFM 10152. It holds 4 reactions and 4 genes.

1. L-Arginine carboxy-lyase (rxn00405), EC 4.1.1.19
   L-Arginine + H+ → CO2 + Agmatine  (cytosol)
   Genes: peg.734

2. S-Adenosyl-L-methionine carboxy-lyase (rxn00127), EC 4.1.1.50
   S-Adenosyl-L-methionine + H+ → CO2 + S-Adenosylmethioninamine  (cytosol)
   Genes: peg.3687

3. S-Adenosylmethioninamine:putrescine 3-aminopropyltransferase (rxn01406), EC 2.5.1.16
   Putrescine + S-Adenosylmethioninamine ⇌ H+ + 5-Methylthioadenosine + Spermidine  (cytosol)
   Genes: (peg.3413) or (peg.3687)

4. L-Ornithine carboxy-lyase (rxn00470), EC 4.1.1.17
   Ornithine + H+ → CO2 + Putrescine  (cytosol)
   Genes: (peg.3686) or (peg.734)